AGORA2 Enterococcus faecalis TX2141: Methionine and cysteine metabolism
Organism: Enterococcus faecalis TX2141
19 reactions and 33 genes.

1. Methyltransferase, EC 2.1.1.-
   5 Methyltetrahydropteroyltri L glutamate + S-Adenosyl-L-homocysteine + H+ ⇌ S-Adenosyl-L-methionine + Tetrahydropteroyltri L glutamate  (cytosol)
   Genes: WP_002362969.1
   MetaNetX MNXR29256

2. S-adenosyl-L-methionine:S-adenosyl-L-methionine 3-amino-3-carboxypropyltransferase
   3 S-Adenosyl-L-methionine ⇌ 3 5-Methylthioadenosine + 4 H+ + Nicotianamine  (cytosol)
   Genes: HMPREF9495_RS08695 or WP_002358341.1

3. Adenosylhomocysteinase, EC 3.3.1.1
   S-Adenosyl-L-homocysteine + H2O ⇌ Adenosine + L-homocysteine  (cytosol)
   Genes: HMPREF9495_RS07125 or WP_002355386.1 or HMPREF9495_RS13030 or WP_002389413.1
   MetaNetX MNXR578

4. Cystathionine Beta-Synthase, EC 4.2.1.22
   L-homocysteine + L-serine → L-cystathionine + H2O  (cytosol)
   Genes: 749492.3.1006_5.peg or 749492.3.2037_8.peg
   Rhea 10115; KEGG R01290; MetaNetX MNXR97019

5. Cystathionine G-Lyase, EC 4.4.1.1
   L-cystathionine + H2O → 2-Oxobutanoate + L-cysteine + Ammonium  (cytosol)
   Genes: HMPREF9495_RS13890
   Rhea 14008; KEGG R01001; MetaNetX MNXR97012

6. O-succinylhomoserine lyase (elimination), reversible, EC 4.2.99.9
   H2O + O-Succinyl-L-homoserine ⇌ 2-Oxobutanoate + H+ + Ammonium + Succinate  (cytosol)
   Genes: WP_002411310.1 or WP_002358342.1
   MetaNetX MNXR84197

7. O-succinylhomoserine lyase reversible, EC 4.2.99.9
   L-cysteine + O-Succinyl-L-homoserine ⇌ L-cystathionine + H+ + Succinate  (cytosol)
   Genes: WP_002411310.1 or WP_002358342.1
   MetaNetX MNXR15065

8. cystathionine b-lyase, EC 4.4.1.8
   L-cystathionine + H2O → L-homocysteine + Ammonium + Pyruvate  (cytosol)
   Genes: 749492.3.2187_18.peg or 749492.3.734_18.peg
   MetaNetX MNXR93712

9. 3-sulfolactate bisulfite-lyase
   3-Sulfolactate ⇌ H+ + Pyruvate + Sulfite  (cytosol)
   Genes: WP_002409866.1 or HMPREF9495_RS11255

10. cysteine synthase (Thiosulfate), EC 2.5.1.47
   O-Acetyl-L-serine + Reduced thioredoxin + thiosulfate(2-) ⇌ Acetate + L-cysteine + H+ + Sulfite + Oxidized thioredoxin  (cytosol)
   Genes: HMPREF9495_RS08695 or WP_002358341.1
   MetaNetX MNXR82091

11. Cysteine Desulfhydrase, EC 4.4.1.1
   L-cysteine + H2O → Hydrogen sulfide + Ammonium + Pyruvate  (cytosol)
   Genes: HMPREF9495_RS13890 or (HMPREF9495_RS14670 or HMPREF9495_RS07345)
   MetaNetX MNXR82085

12. cysteine synthase, EC 2.5.1.47
   O-Acetyl-L-serine + Hydrogen sulfide → Acetate + L-cysteine + H+  (cytosol)
   Genes: 749492.3.1006_5.peg or 749492.3.2037_8.peg
   MetaNetX MNXR30965

13. L-methionine-S-oxide reductase, reversible, EC 1.8.4.13, 1.8.4.14
   L-Methionine Sulfoxide + Reduced thioredoxin ⇌ H2O + L-methionine + Oxidized thioredoxin  (cytosol)
   Genes: HMPREF9495_RS09180
   MetaNetX MNXR83306

14. Methionine Adenosyltransferase, EC 2.5.1.6
   ATP + H2O + L-methionine → S-Adenosyl-L-methionine + phosphate + Diphosphate  (cytosol)
   Genes: HMPREF9495_RS08195
   Rhea 21083; KEGG R00177; MetaNetX MNXR101407

15. S-adenosylhomocysteine nucleosidase reversible, EC 3.2.2.9
   S-Adenosyl-L-homocysteine + H2O ⇌ Adenine + S-Ribosyl-L-homocysteine  (cytosol)
   Genes: HMPREF9495_RS15115 and HMPREF9495_RS15115
   MetaNetX MNXR579

16. S-ribosylhomocysteine cleavage enzyme, EC 4.4.1.21
   S-Ribosyl-L-homocysteine → 4,5-dihydroxy-2,3-pentanedione + L-homocysteine  (cytosol)
   Genes: HMPREF9495_RS05750 or WP_002357960.1
   MetaNetX MNXR4623

17. 3-Mercaptolactate:NAD+ Oxidoreductase, EC 1.1.1.27
   3-Mercaptolactate + NAD+ ⇌ H+ + 3-mercaptopyruvate + NADH  (cytosol)
   Genes: WP_002358635.1 or HMPREF9495_RS07690 or HMPREF9495_RS11515 or WP_002356251.1
   MetaNetX MNXR69411

18. Serine acetyltransferase (EC 2.3.1.30)
   Acetyl-CoA + L-serine → O-Acetyl-L-serine + CoA  (cytosol)
   Genes: 749492.3.1513_3.peg or 749492.3.2446_1.peg
   MetaNetX MNXR4808

19. L-Serine Ammonia-Lyase Ec:4.3.1.17
   L-serine → Ammonium + Pyruvate  (cytosol)
   Genes: (HMPREF9495_RS18020 or HMPREF9495_RS15000) and (HMPREF9495_RS14995 or HMPREF9495_RS18015)
   MetaNetX MNXR84190